v4.1.2 (Halion1/dFBA-Y.lipo): Arginine biosynthesis
Organism: Yarrowia lipolytica
22 reactions and 15 genes.

- ATP + N-acetyl-L-glutamate → ADP + N-acetyl-L-gamma-glutamyl phosphate in the mitochondrion. acetylglutamate kinase (EC 1.2.1.38, 2.7.2.8), encoded by YALI0B17666g. Reaction included due to orthology and bidirectional BLAST with S. cerevisiae gene, added by getModelFromHomology
- H+ + N-acetyl-L-gamma-glutamyl phosphate + NADPH → 2-acetamido-5-oxopentanoate + NADP(+) + phosphate in the mitochondrion. N-acetyl-g-glutamyl-phosphate reductase (EC 1.2.1.38, 2.7.2.8), encoded by YALI0B17666g. Reaction included due to orthology and bidirectional BLAST with S. cerevisiae gene, added by getModelFromHomology
- 2-acetamido-5-oxopentanoate + L-glutamate → 2-oxoglutarate + N(2)-acetyl-L-ornithine in the mitochondrion. acteylornithine transaminase (EC 2.6.1.11), encoded by YALI0D22847g. Reaction included due to orthology and bidirectional BLAST with S. cerevisiae gene, added by getModelFromHomology
- 2-oxoglutarate + L-alanine ⇌ L-glutamate + pyruvate in the mitochondrion. L-alanine transaminase (EC 2.6.1.2), encoded by YALI0D06325g. Reaction included due to orthology and bidirectional BLAST with S. cerevisiae gene, added by getModelFromHomology
- L-glutamate + oxaloacetate → 2-oxoglutarate + L-aspartate in the mitochondrion. aspartate transaminase (EC 2.6.1.1), encoded by YALI0B02178g or YALI0F29337g. PMID 1482685. Reaction included due to orthology with S. cerevisiae gene
- 2-oxoglutarate + erythro-4-hydroxy-L-glutamic acid → L-glutamate + 4-hydroxy-2-oxoglutarate in the mitochondrion. L-erythro-4-hydroxyglutamate:2-oxoglutarate aminotransferase (EC 2.6.1.1), encoded by YALI0B02178g or YALI0F29337g. Reaction included due to orthology with S. cerevisiae gene
- acetyl-CoA + L-glutamate → CoA + H+ + N-acetyl-L-glutamate in the mitochondrion. N-acteylglutamate synthase (EC 2.3.1.1, 2.3.1.35), encoded by YALI0E13057g. Reaction included due to bidirectional BLAST with S. cerevisiae gene, added by getModelFromHomology
- L-glutamate + N(2)-acetyl-L-ornithine → N-acetyl-L-glutamate + ornithine in the mitochondrion. ornithine transacetylase (EC 2.3.1.1, 2.3.1.35), encoded by YALI0E13057g. Reaction included due to bidirectional BLAST with S. cerevisiae gene, added by getModelFromHomology
- 3 H+ + H2O + urea-1-carboxylic acid → 2 ammonium + 2 CO2 in the cytoplasm. allophanate hydrolase (EC 3.5.1.54, 6.3.4.6), encoded by YALI0B14619g or YALI0E07271g or YALI0E35156g.
- H2O + L-arginine → ornithine + urea in the cytoplasm. arginase (EC 3.5.3.1), encoded by YALI0E07535g. Reaction included due to orthology and bidirectional BLAST with S. cerevisiae gene, added by getModelFromHomology
- carbamoyl phosphate + ornithine → H+ + L-citrulline + phosphate in the cytoplasm. ornithine carbamoyltransferase (EC 2.1.3.3), encoded by YALI0D14894g. Reaction included due to orthology and bidirectional BLAST with S. cerevisiae gene, added by getModelFromHomology
- ATP + L-aspartate + L-citrulline ⇌ (N(omega)-L-arginino)succinic acid + AMP + diphosphate + H+ in the cytoplasm. argininosuccinate synthase (EC 6.3.4.5), no gene assigned. PMID 35347. Identified by MENECO to produce biomass components
- (N(omega)-L-arginino)succinic acid ⇌ fumarate + L-arginine in the cytoplasm. argininosuccinate lyase (EC 4.3.2.1), encoded by YALI0D26367g. Reaction included due to orthology and bidirectional BLAST with S. cerevisiae gene, added by getModelFromHomology
- ATP + bicarbonate + urea → ADP + H+ + phosphate + urea-1-carboxylic acid in the cytoplasm. urea carboxylase (EC 3.5.1.54, 6.3.4.6), encoded by YALI0B14619g or YALI0E07271g or YALI0E35156g.
- 2-oxoglutarate + L-aspartate ⇌ L-glutamate + oxaloacetate in the cytoplasm. aspartate transaminase (EC 2.6.1.1), encoded by YALI0B02178g or YALI0F29337g. PMID 1859361. Reaction included due to bidirectional BLAST with S. cerevisiae gene, added by getModelFromHomology
- H2O + L-glutamate + NAD → 2-oxoglutarate + ammonium + H+ + NADH in the cytoplasm. glutamate dehydrogenase (NAD) (EC 1.4.1.2), encoded by YALI0E09603g. PMID 14554197. Reaction included due to orthology and bidirectional BLAST with S. cerevisiae gene, added by getModelFromHomology
- 2-oxoglutarate + ammonium + H+ + NADPH → H2O + L-glutamate + NADP(+) in the cytoplasm. glutamate dehydrogenase (NADP) (EC 1.4.1.4), encoded by YALI0F17820g. Reaction included due to orthology and bidirectional BLAST with S. cerevisiae gene, added by getModelFromHomology
- ammonium + ATP + L-glutamate → ADP + H+ + L-glutamine + phosphate in the cytoplasm. glutamine synthetase (EC 6.3.1.2), encoded by YALI0F00506g. PMID 9611819. Reaction included due to bidirectional BLAST with S. cerevisiae gene, added by getModelFromHomology
- 2-oxoglutarate + erythro-4-hydroxy-L-glutamic acid → L-glutamate + 4-hydroxy-2-oxoglutarate in the cytoplasm. L-erythro-4-hydroxyglutamate:2-oxoglutarate aminotransferase (EC 2.6.1.1), encoded by YALI0B02178g or YALI0F29337g. Reaction included due to bidirectional BLAST with S. cerevisiae gene, added by getModelFromHomology
- 2-oxoglutarate + L-aspartate ⇌ L-glutamate + oxaloacetate in the peroxisome. aspartate transaminase (EC 2.6.1.1), encoded by YALI0B02178g or YALI0F29337g. PMID 9288922. Reaction included due to bidirectional BLAST with S. cerevisiae gene, added by getModelFromHomology
- 3-(4-hydroxyphenyl)pyruvate + L-glutamate → 2-oxoglutarate + L-tyrosine in the peroxisome. tyrosine transaminase (EC 2.6.1.1), encoded by YALI0B02178g or YALI0F29337g. Reaction included due to bidirectional BLAST with S. cerevisiae gene, added by getModelFromHomology
- 2-oxoglutarate + erythro-4-hydroxy-L-glutamic acid → 4-hydroxy-2-oxoglutarate + L-glutamate in the peroxisome. L-erythro-4-hydroxyglutamate:2-oxoglutarate aminotransferase (EC 2.6.1.1), encoded by YALI0B02178g or YALI0F29337g. Reaction included due to bidirectional BLAST with S. cerevisiae gene, added by getModelFromHomology

Genes: YALI0B17666g, YALI0D22847g, YALI0B14619g, YALI0E07271g, YALI0E35156g, YALI0E07535g, YALI0D26367g, YALI0B02178g, YALI0F29337g, YALI0E09603g, YALI0F17820g, YALI0F00506g, YALI0D06325g, YALI0E13057g, YALI0D14894g